A KEGG organism pathway
Organism: Mycobacterium avium subsp. paratuberculosis MAP4 (Prokaryotes > Bacteria > Actinomycetota > Mycobacterium)
Projected from a reference pathway through KEGG orthologs, so not all of it need apply to this organism.
Only part of this genome's gene assignments is listed here.

## Genes
  MAP4_0916: bifunctional polyribonucleotide nucleotidyl transferase [K00962; EC 2.7.7.8]
  MAP4_2820: crossover junction endodeoxyribonuclease RuvC [K01159; EC 3.1.21.10]
  MAP4_3804: replicative DNA helicase DnaB [K02314; EC 5.6.2.3]
  MAP4_1692: DNA primase [K02316; EC 2.7.7.101]
  MAP4_2525: DNA polymerase I [K02335; EC 2.7.7.7]
  MAP4_2594: DNA polymerase III alpha subunit [K02337; EC 2.7.7.7]
  MAP4_0002: DNA polymerase III beta subunit [K02338; EC 2.7.7.7]
  MAP4_1599: hypothetical protein [K02340; EC 2.7.7.7]
  MAP4_3441: DNA polymerase [K02341; EC 2.7.7.7]
  MAP4_1898: Exonuclease family protein [K02342; EC 2.7.7.7]
  MAP4_3557: DNA polymerase III epsilon subunit dnaQ [K02342; EC 2.7.7.7]
  MAP4_3548: DNA polymerase III subunits gamma tau subunit [K02343; EC 2.7.7.7]
  MAP4_1527: hypothetical protein, single-strand DNA binding protein family [K03111]
  MAP4_3807: single-stranded DNA-binding protein Ssb [K03111]
  MAP4_2819: holliday junction DNA helicase RuvA [K03550]
  MAP4_2818: holliday junction DNA helicase RuvB [K03551; EC 5.6.2.4]
  MAP4_0961: DNA recombination protein [K03553]
  MAP4_0962: recombination regulator RecX [K03565]
  MAP4_4216: exodeoxyribonuclease V alpha chain RecD [K03581; EC 3.1.11.5]
  MAP4_4219: exonuclease V gamma chain RecC [K03583; EC 3.1.11.5]
  MAP4_1680: putative DNA repair protein RecO [K03584]
  MAP4_0003: DNA replication and repair protein RecF [K03629]
  MAP4_2442: DNA repair protein RecN [K03631]
  MAP4_0793: ATP-dependent DNA helicase RecG [K03655; EC 5.6.2.4]
  MAP4_0485: ATP-dependent DNA helicase [K03657; EC 5.6.2.4]
  MAP4_0488: ATP-dependent DNA helicase II UvrD2 [K03657; EC 5.6.2.4]
  MAP4_2967: ATP-dependent DNA helicase UvrD PcrA [K03657; EC 5.6.2.4]
  MAP4_2723: primosome assembly protein PriA [K04066; EC 5.6.2.4]
  MAP4_3554: recombination protein RecR [K06187]

The pathway described above: Homologous recombination - Mycobacterium avium subsp. paratuberculosis MAP4
KEGG pathway mao03440
Class: Genetic Information Processing > Replication and repair
